One subsystem of ecModel (SysBioChalmers/EnzymeConstrained_humanModels), a genome-scale metabolic model of Homo sapiens: 1401 reactions and 70 genes (part 3 of 9).

348. Fatty Acid Beta Oxidation (C14Dc->C12Dc), Peroxisomal (No1)
   CoA [peroxisome] + H2O [peroxisome] + NAD+ [peroxisome] + O2 [peroxisome] + Tetradecanedioyl Coenzyme A [peroxisome] + 1.5288e-07 prot_Q08426 [extracellular] + 1.5288e-07 prot_Q15067 [extracellular] + 1.5288e-07 prot_P09110 [extracellular] + 1.5288e-07 prot_P51659 [extracellular] -> acetyl-CoA [peroxisome] + H+ [peroxisome] + H2O2 [peroxisome] + NADH [peroxisome] + Dodecanedioyl Coenzyme A [peroxisome]
   Genes: ACAA1 and EHHADH and HSD17B4 and ACOX1

349. Thioesterification of Dodecanedioyl Coenzyme A for Release into Cytosol (No1)
   H2O [peroxisome] + Dodecanedioyl Coenzyme A [peroxisome] + 1.5964e-07 prot_O14734 [extracellular] -> CoA [peroxisome] + H+ [peroxisome] + Dodecanedioic Acid [peroxisome]
   Genes: ACOT8

350. Transport of Dodecanedioic Acid by Diffusion
   Dodecanedioic Acid [peroxisome] -> Dodecanedioic Acid [cytosol]

351. Activation of Dodecanedioic Acid
   ATP + CoA + Dodecanedioic Acid -> AMP + PPi + Dodecanedioyl Coenzyme A  (cytosol)

352. Formation of Dodecanedioyl Carnitine (arm)
   L-carnitine + Dodecanedioyl Coenzyme A -> pmet_FAOXC12DCc  (cytosol)
   Genes: CPT1A or CPT1C or CPT1B

353. Formation of Dodecanedioyl Carnitine (No1)
   0.0057438 prot_P50416 [extracellular] + pmet_FAOXC12DCc [cytosol] -> CoA [cytosol] + Dodecanedioyl Carnitine [cytosol]
   Genes: CPT1A

354. Excretion of Dodecanedioyl Carnitine
   Dodecanedioyl Carnitine [cytosol] -> Dodecanedioyl Carnitine [extracellular]

355. Transport of Dodecanedioyl Carnitine into Cytosol (reversible)
   Dodecanedioyl Carnitine [cytosol] -> Dodecanedioyl Carnitine [peroxisome]
   Genes: SLC25A20

356. Transport of Dodecanedioyl Carnitine into Cytosol
   Dodecanedioyl Carnitine [peroxisome] -> Dodecanedioyl Carnitine [cytosol]
   Genes: SLC25A20

357. Formation of Dodecanedioyl Carnitine (reversible) (arm)
   CoA + Dodecanedioyl Carnitine -> pmet_FAOXC12DCc_REV  (cytosol)
   Genes: CPT1A or CPT1C or CPT1B

358. Formation of Dodecanedioyl Carnitine (reversible) (No1)
   0.0057438 prot_P50416 [extracellular] + pmet_FAOXC12DCc_REV [cytosol] -> L-carnitine [cytosol] + Dodecanedioyl Coenzyme A [cytosol]
   Genes: CPT1A

359. Production of 3-Hydroxyhexadecanoylcarnitinec (arm)
   L-carnitine + 3-Hydroxyhexadecanoyl Coenzyme A -> pmet_C16OHc  (cytosol)
   Genes: CPT1A or CPT1C or CPT1B

360. Production of 3-Hydroxyhexadecanoylcarnitinec (No1)
   0.0057438 prot_P50416 [extracellular] + pmet_C16OHc [cytosol] -> CoA [cytosol] + 3-Hydroxyhexadecanoylcarnitine [cytosol]
   Genes: CPT1A

361. Transport of 3-Hydroxyhexadecanoyl Carnitine into Extra Cellular Space
   3-Hydroxyhexadecanoylcarnitine [cytosol] -> 3-Hydroxyhexadecanoylcarnitine [extracellular]

362. Production of 3-Hydroxyhexadecanoylcarnitinec (reversible) (arm)
   CoA + 3-Hydroxyhexadecanoylcarnitine -> pmet_C16OHc_REV  (cytosol)
   Genes: CPT1A or CPT1C or CPT1B

363. Production of 3-Hydroxyhexadecanoylcarnitinec (reversible) (No1)
   0.0057438 prot_P50416 [extracellular] + pmet_C16OHc_REV [cytosol] -> L-carnitine [cytosol] + 3-Hydroxyhexadecanoyl Coenzyme A [cytosol]
   Genes: CPT1A

364. Transport of 3-Hydroxyhexadecanoylcoa from Mitochondria into the Cytosol (reversible)
   3-Hydroxyhexadecanoyl Coenzyme A [cytosol] -> 3-Hydroxyhexadecanoyl Coenzyme A [mitochondria]
   Genes: DBI

365. Transport of 3-Hydroxyhexadecanoylcoa from Mitochondria into the Cytosol
   3-Hydroxyhexadecanoyl Coenzyme A [mitochondria] -> 3-Hydroxyhexadecanoyl Coenzyme A [cytosol]
   Genes: DBI

366. Production of 3-Hydroxyoctadecadienoylcarnitine (arm)
   L-carnitine + 3-Hydroxyoctadecadienoyl Coenzyme A -> pmet_C182OHc  (cytosol)
   Genes: CPT1A or CPT1C or CPT1B

367. Production of 3-Hydroxyoctadecadienoylcarnitine (No1)
   0.0057438 prot_P50416 [extracellular] + pmet_C182OHc [cytosol] -> CoA [cytosol] + 3-Hydroxyoctadecadienoylcarnitine [cytosol]
   Genes: CPT1A

368. Transport of 3-Hydroxyoctadecadienoyl Carnitine into Extra Cellular Space
   3-Hydroxyoctadecadienoylcarnitine [cytosol] -> 3-Hydroxyoctadecadienoylcarnitine [extracellular]

369. Production of 3-Hydroxyoctadecadienoylcarnitine (reversible) (arm)
   CoA + 3-Hydroxyoctadecadienoylcarnitine -> pmet_C182OHc_REV  (cytosol)
   Genes: CPT1A or CPT1C or CPT1B

370. Production of 3-Hydroxyoctadecadienoylcarnitine (reversible) (No1)
   0.0057438 prot_P50416 [extracellular] + pmet_C182OHc_REV [cytosol] -> L-carnitine [cytosol] + 3-Hydroxyoctadecadienoyl Coenzyme A [cytosol]
   Genes: CPT1A

371. Transport of 3-Hydroxyoctadecadienoyl Coenzyme A from Mitochondria into Cytosol (reversible)
   3-Hydroxyoctadecadienoyl Coenzyme A [cytosol] -> 3-Hydroxyoctadecadienoyl Coenzyme A [mitochondria]
   Genes: DBI

372. Transport of 3-Hydroxyoctadecadienoyl Coenzyme A from Mitochondria into Cytosol
   3-Hydroxyoctadecadienoyl Coenzyme A [mitochondria] -> 3-Hydroxyoctadecadienoyl Coenzyme A [cytosol]
   Genes: DBI

373. Production of 3-Hydroxyoctadecanoylcarnitine (arm)
   L-carnitine + (S)-3-Hydroxyoctadecanoyl Coenzyme A -> pmet_C18OHc  (cytosol)
   Genes: CPT1A or CPT1C or CPT1B

374. Production of 3-Hydroxyoctadecanoylcarnitine (No1)
   0.0057438 prot_P50416 [extracellular] + pmet_C18OHc [cytosol] -> CoA [cytosol] + 3-Hydroxyoctadecanoyl Carnitine [cytosol]
   Genes: CPT1A

375. Transport of 3-Hydroxyoctadecanoyl Carnitine into Extra Cellular Space
   3-Hydroxyoctadecanoyl Carnitine [cytosol] -> 3-Hydroxyoctadecanoyl Carnitine [extracellular]

376. Production of 3-Hydroxyoctadecanoylcarnitine (reversible) (arm)
   CoA + 3-Hydroxyoctadecanoyl Carnitine -> pmet_C18OHc_REV  (cytosol)
   Genes: CPT1A or CPT1C or CPT1B

377. Production of 3-Hydroxyoctadecanoylcarnitine (reversible) (No1)
   0.0057438 prot_P50416 [extracellular] + pmet_C18OHc_REV [cytosol] -> L-carnitine [cytosol] + (S)-3-Hydroxyoctadecanoyl Coenzyme A [cytosol]
   Genes: CPT1A

378. Transport of (S)-3-Hydroxyoctadecanoyl Coenzyme A from Mitochondria into the Cytosol (reversible)
   (S)-3-Hydroxyoctadecanoyl Coenzyme A [cytosol] -> (S)-3-Hydroxyoctadecanoyl Coenzyme A [mitochondria]
   Genes: DBI

379. Transport of (S)-3-Hydroxyoctadecanoyl Coenzyme A from Mitochondria into the Cytosol
   (S)-3-Hydroxyoctadecanoyl Coenzyme A [mitochondria] -> (S)-3-Hydroxyoctadecanoyl Coenzyme A [cytosol]
   Genes: DBI

380. Production of 3-Hydroxybytyryl Carnitinec (arm)
   L-carnitine + (R)-3-hydroxybutanoyl-CoA -> pmet_C4OHc  (cytosol)
   Genes: CPT1A or CPT1C or CPT1B

381. Production of 3-Hydroxybytyryl Carnitinec (No1)
   0.0057438 prot_P50416 [extracellular] + pmet_C4OHc [cytosol] -> CoA [cytosol] + 3-Hydroxy Butyryl Carnitine [cytosol]
   Genes: CPT1A

382. Transport of 3-Hydroxy Butyryl Carnitine into Extra Cellular Space
   3-Hydroxy Butyryl Carnitine [cytosol] -> 3-Hydroxy Butyryl Carnitine [extracellular]

383. Production of 3-Hydroxybytyryl Carnitinec (reversible) (arm)
   CoA + 3-Hydroxy Butyryl Carnitine -> pmet_C4OHc_REV  (cytosol)
   Genes: CPT1A or CPT1C or CPT1B

384. Production of 3-Hydroxybytyryl Carnitinec (reversible) (No1)
   0.0057438 prot_P50416 [extracellular] + pmet_C4OHc_REV [cytosol] -> L-carnitine [cytosol] + (R)-3-hydroxybutanoyl-CoA [cytosol]
   Genes: CPT1A

385. Transport of (R)-3-Hydroxybutanoyl Coenzyme A into Cytosol (reversible)
   (R)-3-hydroxybutanoyl-CoA [cytosol] -> (R)-3-hydroxybutanoyl-CoA [mitochondria]
   Genes: DBI

386. Transport of (R)-3-Hydroxybutanoyl Coenzyme A into Cytosol
   (R)-3-hydroxybutanoyl-CoA [mitochondria] -> (R)-3-hydroxybutanoyl-CoA [cytosol]
   Genes: DBI

387. Production of Isovalerylcarnitine (arm)
   L-carnitine + isovaleryl-CoA -> pmet_C50CPT1  (cytosol)
   Genes: CPT1A or CPT1C or CPT1B

388. Production of Isovalerylcarnitine (No1)
   0.0057438 prot_P50416 [extracellular] + pmet_C50CPT1 [cytosol] -> CoA [cytosol] + Isovaleryl Carnitine [cytosol]
   Genes: CPT1A

389. Transport of Isovaleryl Carnitine into the Extra Cellular Space
   Isovaleryl Carnitine [cytosol] -> Isovaleryl Carnitine [extracellular]

390. Production of Isovalerylcarnitine (reversible) (arm)
   CoA + Isovaleryl Carnitine -> pmet_C50CPT1_REV  (cytosol)
   Genes: CPT1A or CPT1C or CPT1B

391. Production of Isovalerylcarnitine (reversible) (No1)
   0.0057438 prot_P50416 [extracellular] + pmet_C50CPT1_REV [cytosol] -> L-carnitine [cytosol] + isovaleryl-CoA [cytosol]
   Genes: CPT1A

392. Production of Tiglylcarnitine (arm)
   L-carnitine + tiglyl-CoA -> pmet_C51CPT1  (cytosol)
   Genes: CPT1A or CPT1C or CPT1B

393. Production of Tiglylcarnitine (No1)
   0.0057438 prot_P50416 [extracellular] + pmet_C51CPT1 [cytosol] -> CoA [cytosol] + Tiglyl Carnitine [cytosol]
   Genes: CPT1A

394. Transport of Tiglyl Carnitine into the Extra Cellular Fluid
   Tiglyl Carnitine [cytosol] -> Tiglyl Carnitine [extracellular]

395. Production of Tiglylcarnitine (reversible) (arm)
   CoA + Tiglyl Carnitine -> pmet_C51CPT1_REV  (cytosol)
   Genes: CPT1A or CPT1C or CPT1B

396. Production of Tiglylcarnitine (reversible) (No1)
   0.0057438 prot_P50416 [extracellular] + pmet_C51CPT1_REV [cytosol] -> L-carnitine [cytosol] + tiglyl-CoA [cytosol]
   Genes: CPT1A

397. Production of Hexanoylcarnitine (arm)
   hexanoyl-CoA + L-carnitine -> pmet_C60CPT1  (cytosol)
   Genes: CPT1A or CPT1C or CPT1B

398. Production of Hexanoylcarnitine (No1)
   0.0057438 prot_P50416 [extracellular] + pmet_C60CPT1 [cytosol] -> CoA [cytosol] + Hexanoyl Carnitine [cytosol]
   Genes: CPT1A

399. Transport of Hexanoyl Carnitine into the Extra Cellular Fluid
   Hexanoyl Carnitine [cytosol] -> Hexanoyl Carnitine [extracellular]

400. Production of Hexanoylcarnitine (reversible) (arm)
   CoA + Hexanoyl Carnitine -> pmet_C60CPT1_REV  (cytosol)
   Genes: CPT1A or CPT1C or CPT1B

401. Production of Hexanoylcarnitine (reversible) (No1)
   0.0057438 prot_P50416 [extracellular] + pmet_C60CPT1_REV [cytosol] -> hexanoyl-CoA [cytosol] + L-carnitine [cytosol]
   Genes: CPT1A

402. Acylcoa Hydrolase, Cytosolic, EC 3.1.2.2
   H2O + hexanoyl-CoA -> CoA + H+ + Hexanoate (N-C6:0)  (cytosol)

403. Acylcoa Hydrolase, Cytosolic (reversible), EC 3.1.2.2
   CoA + H+ + Hexanoate (N-C6:0) -> H2O + hexanoyl-CoA  (cytosol)

404. Formation of Hexanoic Acid
   H2O + hexanoyl-CoA -> CoA + H+ + hexanoic acid  (cytosol)

405. Formation of 5-Hydroxy-Hexanoate
   H+ + hexanoic acid + NADPH + O2 -> H2O + NADP+ + 5-Hydroxyhexanoic Acid  (cytosol)

406. Production of Adipoylcarnitine (arm)
   L-carnitine + Adipoyl Coenzyme A -> pmet_C6DCc  (cytosol)
   Genes: CPT1A or CPT1C or CPT1B

407. Production of Adipoylcarnitine (No1)
   0.0057438 prot_P50416 [extracellular] + pmet_C6DCc [cytosol] -> CoA [cytosol] + Adipoyl Carnitine [cytosol]
   Genes: CPT1A

408. Transport of Adipoyl Carnitine into the Extra Cellular Fluid
   Adipoyl Carnitine [cytosol] -> Adipoyl Carnitine [extracellular]

409. Transport of Adipoyl Carnitine into Cytosol (reversible)
   Adipoyl Carnitine [cytosol] -> Adipoyl Carnitine [peroxisome]
   Genes: SLC25A20

410. Transport of Adipoyl Carnitine into Cytosol
   Adipoyl Carnitine [peroxisome] -> Adipoyl Carnitine [cytosol]
   Genes: SLC25A20

411. Production of Adipoylcarnitine (reversible) (arm)
   CoA + Adipoyl Carnitine -> pmet_C6DCc_REV  (cytosol)
   Genes: CPT1A or CPT1C or CPT1B

412. Production of Adipoylcarnitine (reversible) (No1)
   0.0057438 prot_P50416 [extracellular] + pmet_C6DCc_REV [cytosol] -> L-carnitine [cytosol] + Adipoyl Coenzyme A [cytosol]
   Genes: CPT1A

413. Production of Ocetenoylcarnitine (arm)
   L-carnitine + Octenoyl Coenzyme A -> pmet_C81CPT1  (cytosol)
   Genes: CPT1A or CPT1C or CPT1B

414. Production of Ocetenoylcarnitine (No1)
   0.0057438 prot_P50416 [extracellular] + pmet_C81CPT1 [cytosol] -> CoA [cytosol] + Octenoyl Carnitine [cytosol]
   Genes: CPT1A

415. Transport of Octenoyl Carnitine into the Extra Cellular Space
   Octenoyl Carnitine [cytosol] -> Octenoyl Carnitine [extracellular]

416. Production of Ocetenoylcarnitine (reversible) (arm)
   CoA + Octenoyl Carnitine -> pmet_C81CPT1_REV  (cytosol)
   Genes: CPT1A or CPT1C or CPT1B

417. Production of Ocetenoylcarnitine (reversible) (No1)
   0.0057438 prot_P50416 [extracellular] + pmet_C81CPT1_REV [cytosol] -> L-carnitine [cytosol] + Octenoyl Coenzyme A [cytosol]
   Genes: CPT1A

418. Production of Suberylcarnitine (arm)
   L-carnitine + Suberyl Coenzyme A -> pmet_C8DCc  (cytosol)
   Genes: CPT1A or CPT1C or CPT1B

419. Production of Suberylcarnitine (No1)
   0.0057438 prot_P50416 [extracellular] + pmet_C8DCc [cytosol] -> CoA [cytosol] + Suberyl Carnitine [cytosol]
   Genes: CPT1A

420. Transport of Suberyl Carnitine into the Extra Cellular Space
   Suberyl Carnitine [cytosol] -> Suberyl Carnitine [extracellular]

421. Transport of Suberyl Carnitine into Cytosol (reversible)
   Suberyl Carnitine [cytosol] -> Suberyl Carnitine [peroxisome]
   Genes: SLC25A20

422. Transport of Suberyl Carnitine into Cytosol
   Suberyl Carnitine [peroxisome] -> Suberyl Carnitine [cytosol]
   Genes: SLC25A20

423. Production of Suberylcarnitine (reversible) (arm)
   CoA + Suberyl Carnitine -> pmet_C8DCc_REV  (cytosol)
   Genes: CPT1A or CPT1C or CPT1B

424. Production of Suberylcarnitine (reversible) (No1)
   0.0057438 prot_P50416 [extracellular] + pmet_C8DCc_REV [cytosol] -> L-carnitine [cytosol] + Suberyl Coenzyme A [cytosol]
   Genes: CPT1A

425. Malonylcoa->Malonylcarnitine (arm)
   L-carnitine + malonyl-CoA -> pmet_FAOXC3DC  (cytosol)
   Genes: CPT1A or CPT1C or CPT1B

426. Malonylcoa->Malonylcarnitine (No1)
   0.0057438 prot_P50416 [extracellular] + pmet_FAOXC3DC [cytosol] -> CoA [cytosol] + Malonyl Carnitine [cytosol]
   Genes: CPT1A

427. Transport of Malonyl Carnitine into Extra Cellular Space
   Malonyl Carnitine [cytosol] -> Malonyl Carnitine [extracellular]

428. Malonylcoa->Malonylcarnitine (reversible) (arm)
   CoA + Malonyl Carnitine -> pmet_FAOXC3DC_REV  (cytosol)
   Genes: CPT1A or CPT1C or CPT1B

429. Malonylcoa->Malonylcarnitine (reversible) (No1)
   0.0057438 prot_P50416 [extracellular] + pmet_FAOXC3DC_REV [cytosol] -> L-carnitine [cytosol] + malonyl-CoA [cytosol]
   Genes: CPT1A

430. Succ->C4Dcc (arm)
   L-carnitine + succinyl-CoA -> pmet_FAOXC4C4DCc  (cytosol)
   Genes: CPT1A or CPT1C or CPT1B

431. Succ->C4Dcc (No1)
   0.0057438 prot_P50416 [extracellular] + pmet_FAOXC4C4DCc [cytosol] -> CoA [cytosol] + Succinyl Carnitine [cytosol]
   Genes: CPT1A

432. Transport of Succinyl Carnitine into the Extra Cellular Space
   Succinyl Carnitine [cytosol] -> Succinyl Carnitine [extracellular]

433. Transport of Succinyl Carnitine into Cytosol (reversible)
   Succinyl Carnitine [cytosol] -> Succinyl Carnitine [peroxisome]
   Genes: SLC25A20

434. Transport of Succinyl Carnitine into Cytosol
   Succinyl Carnitine [peroxisome] -> Succinyl Carnitine [cytosol]
   Genes: SLC25A20

435. Succ->C4Dcc (reversible) (arm)
   CoA + Succinyl Carnitine -> pmet_FAOXC4C4DCc_REV  (cytosol)
   Genes: CPT1A or CPT1C or CPT1B

436. Succ->C4Dcc (reversible) (No1)
   0.0057438 prot_P50416 [extracellular] + pmet_FAOXC4C4DCc_REV [cytosol] -> L-carnitine [cytosol] + succinyl-CoA [cytosol]
   Genes: CPT1A

437. Production of Glutaryl Carnitine (arm)
   H+ + L-carnitine + glutaryl-CoA -> pmet_FAOXC5C5DCc  (cytosol)
   Genes: CPT1A or CPT1C or CPT1B

438. Production of Glutaryl Carnitine (No1)
   0.0057438 prot_P50416 [extracellular] + pmet_FAOXC5C5DCc [cytosol] -> CoA [cytosol] + Glutaryl Carnitine [cytosol]
   Genes: CPT1A

439. Transport of Glutaryl Carnitine into the Extra Cellular Fluid
   Glutaryl Carnitine [cytosol] -> Glutaryl Carnitine [extracellular]

440. Production of Glutaryl Carnitine (reversible) (arm)
   CoA + Glutaryl Carnitine -> pmet_FAOXC5C5DCc_REV  (cytosol)
   Genes: CPT1A or CPT1C or CPT1B

441. Production of Glutaryl Carnitine (reversible) (No1)
   0.0057438 prot_P50416 [extracellular] + pmet_FAOXC5C5DCc_REV [cytosol] -> H+ [cytosol] + L-carnitine [cytosol] + glutaryl-CoA [cytosol]
   Genes: CPT1A

442. Transport of Glutaryl Coenzyme A from Mitochondria into Cytosol (reversible)
   glutaryl-CoA [cytosol] -> glutaryl-CoA [mitochondria]
   Genes: DBI

443. Transport of Glutaryl Coenzyme A from Mitochondria into Cytosol
   glutaryl-CoA [mitochondria] -> glutaryl-CoA [cytosol]
   Genes: DBI

444. Transport of 11-Octadecenoyl Carnitine into the Mitochondrial Matrix (arm)
   L-carnitine + 11-Octadecenoyl Coenzyme A -> pmet_OCD11COACPT1  (cytosol)
   Genes: CPT1A or CPT1C or CPT1B

445. Transport of 11-Octadecenoyl Carnitine into the Mitochondrial Matrix (No1)
   0.0057438 prot_P50416 [extracellular] + pmet_OCD11COACPT1 [cytosol] -> CoA [cytosol] + 11-Octadecenoyl Carnitine [cytosol]
   Genes: CPT1A

446. Transport of 11-Octadecenoyl Carnitine into the Mitochondrial Matrix (reversible) (arm)
   CoA + 11-Octadecenoyl Carnitine -> pmet_OCD11COACPT1_REV  (cytosol)
   Genes: CPT1A or CPT1C or CPT1B

447. Transport of 11-Octadecenoyl Carnitine into the Mitochondrial Matrix (reversible) (No1)
   0.0057438 prot_P50416 [extracellular] + pmet_OCD11COACPT1_REV [cytosol] -> L-carnitine [cytosol] + 11-Octadecenoyl Coenzyme A [cytosol]
   Genes: CPT1A

448. Transport of Octadecenoyl Coenzyme A into Mitochondrial Matrix (arm)
   L-carnitine + Octadecenoyl Coenzyme A -> pmet_OCTDECCPT1  (cytosol)
   Genes: CPT1A or CPT1C or CPT1B

449. Transport of Octadecenoyl Coenzyme A into Mitochondrial Matrix (No1)
   0.0057438 prot_P50416 [extracellular] + pmet_OCTDECCPT1 [cytosol] -> CoA [cytosol] + Octadecenoyl Carnitine (Hypothetical, Position Of Double Bond Unknown) [cytosol]
   Genes: CPT1A

450. Transport of Octadecenoyl Coenzyme A into Mitochondrial Matrix (reversible) (arm)
   CoA + Octadecenoyl Carnitine (Hypothetical, Position Of Double Bond Unknown) -> pmet_OCTDECCPT1_REV  (cytosol)
   Genes: CPT1A or CPT1C or CPT1B

451. Transport of Octadecenoyl Coenzyme A into Mitochondrial Matrix (reversible) (No1)
   0.0057438 prot_P50416 [extracellular] + pmet_OCTDECCPT1_REV [cytosol] -> L-carnitine [cytosol] + Octadecenoyl Coenzyme A [cytosol]
   Genes: CPT1A

452. Transport of Octadecenoyl Coenzyme A into Mitochondrial Matrix (reversible) (No2)
   0.0057438 prot_Q8TCG5 [extracellular] + pmet_OCTDECCPT1_REV [cytosol] -> L-carnitine [cytosol] + Octadecenoyl Coenzyme A [cytosol]
   Genes: CPT1C

453. Transport of Octadecenoyl Coenzyme A into Mitochondrial Matrix (reversible) (No3)
   0.0057438 prot_Q92523 [extracellular] + pmet_OCTDECCPT1_REV [cytosol] -> L-carnitine [cytosol] + Octadecenoyl Coenzyme A [cytosol]
   Genes: CPT1B

454. Transport of Octadecenoyl Coenzyme A into Mitochondrial Matrix (No2)
   0.0057438 prot_Q8TCG5 [extracellular] + pmet_OCTDECCPT1 [cytosol] -> CoA [cytosol] + Octadecenoyl Carnitine (Hypothetical, Position Of Double Bond Unknown) [cytosol]
   Genes: CPT1C

455. Transport of Octadecenoyl Coenzyme A into Mitochondrial Matrix (No3)
   0.0057438 prot_Q92523 [extracellular] + pmet_OCTDECCPT1 [cytosol] -> CoA [cytosol] + Octadecenoyl Carnitine (Hypothetical, Position Of Double Bond Unknown) [cytosol]
   Genes: CPT1B

456. Transport of 11-Octadecenoyl Carnitine into the Mitochondrial Matrix (reversible) (No2)
   0.0057438 prot_Q8TCG5 [extracellular] + pmet_OCD11COACPT1_REV [cytosol] -> L-carnitine [cytosol] + 11-Octadecenoyl Coenzyme A [cytosol]
   Genes: CPT1C

457. Transport of 11-Octadecenoyl Carnitine into the Mitochondrial Matrix (reversible) (No3)
   0.0057438 prot_Q92523 [extracellular] + pmet_OCD11COACPT1_REV [cytosol] -> L-carnitine [cytosol] + 11-Octadecenoyl Coenzyme A [cytosol]
   Genes: CPT1B

458. Transport of 11-Octadecenoyl Carnitine into the Mitochondrial Matrix (No2)
   0.0057438 prot_Q8TCG5 [extracellular] + pmet_OCD11COACPT1 [cytosol] -> CoA [cytosol] + 11-Octadecenoyl Carnitine [cytosol]
   Genes: CPT1C

459. Transport of 11-Octadecenoyl Carnitine into the Mitochondrial Matrix (No3)
   0.0057438 prot_Q92523 [extracellular] + pmet_OCD11COACPT1 [cytosol] -> CoA [cytosol] + 11-Octadecenoyl Carnitine [cytosol]
   Genes: CPT1B

460. Production of Glutaryl Carnitine (reversible) (No2)
   0.0057438 prot_Q8TCG5 [extracellular] + pmet_FAOXC5C5DCc_REV [cytosol] -> H+ [cytosol] + L-carnitine [cytosol] + glutaryl-CoA [cytosol]
   Genes: CPT1C

461. Production of Glutaryl Carnitine (reversible) (No3)
   0.0057438 prot_Q92523 [extracellular] + pmet_FAOXC5C5DCc_REV [cytosol] -> H+ [cytosol] + L-carnitine [cytosol] + glutaryl-CoA [cytosol]
   Genes: CPT1B

462. Production of Glutaryl Carnitine (No2)
   0.0057438 prot_Q8TCG5 [extracellular] + pmet_FAOXC5C5DCc [cytosol] -> CoA [cytosol] + Glutaryl Carnitine [cytosol]
   Genes: CPT1C

463. Production of Glutaryl Carnitine (No3)
   0.0057438 prot_Q92523 [extracellular] + pmet_FAOXC5C5DCc [cytosol] -> CoA [cytosol] + Glutaryl Carnitine [cytosol]
   Genes: CPT1B

464. Succ->C4Dcc (reversible) (No2)
   0.0057438 prot_Q8TCG5 [extracellular] + pmet_FAOXC4C4DCc_REV [cytosol] -> L-carnitine [cytosol] + succinyl-CoA [cytosol]
   Genes: CPT1C

465. Succ->C4Dcc (reversible) (No3)
   0.0057438 prot_Q92523 [extracellular] + pmet_FAOXC4C4DCc_REV [cytosol] -> L-carnitine [cytosol] + succinyl-CoA [cytosol]
   Genes: CPT1B

466. Production of Succinyl Carnitine (reversible) (No1)
   CoA [peroxisome] + Succinyl Carnitine [peroxisome] + 0.00075689 prot_Q9UKG9 [extracellular] -> L-carnitine [peroxisome] + succinyl-CoA [peroxisome]
   Genes: CROT

467. Carnitine Dimethyl Nonanoyl Transferase, Revsible, Peroxisomal (arm)
   L-carnitine + 4,8-Dimethylnonanoyl Coenzyme A -> pmet_CSNAT2x  (peroxisome)
   Genes: CROT or CRAT

468. Carnitine Dimethyl Nonanoyl Transferase, Revsible, Peroxisomal (No1)
   0.00075689 prot_Q9UKG9 [extracellular] + pmet_CSNAT2x [peroxisome] -> CoA [peroxisome] + 4,8-dimethylnonanoylcarnitine [peroxisome]
   Genes: CROT

469. Carnitine Dimethyl Nonanoyl Transferase, Revsible, Peroxisomal (reversible) (arm)
   CoA + 4,8-dimethylnonanoylcarnitine -> pmet_CSNAT2x_REV  (peroxisome)
   Genes: CROT or CRAT

470. Carnitine Dimethyl Nonanoyl Transferase, Revsible, Peroxisomal (reversible) (No1)
   0.00075689 prot_Q9UKG9 [extracellular] + pmet_CSNAT2x_REV [peroxisome] -> L-carnitine [peroxisome] + 4,8-Dimethylnonanoyl Coenzyme A [peroxisome]
   Genes: CROT

471. Palmitoyl Coenzyme A:L-Carnitine O-Palmitoyltransferase (No1)
   L-carnitine [peroxisome] + palmitoyl-CoA [peroxisome] + 0.0057438 prot_P50416 [extracellular] + 0.0057438 prot_P23786 [extracellular] -> CoA [peroxisome] + L-palmitoylcarnitine [peroxisome]
   Genes: CPT1A and CPT2

472. Palmitoyl Coenzyme A:L-Carnitine O-Palmitoyltransferase (reversible) (No1)
   CoA [peroxisome] + L-palmitoylcarnitine [peroxisome] + 0.0057438 prot_P50416 [extracellular] + 0.0057438 prot_P23786 [extracellular] -> L-carnitine [peroxisome] + palmitoyl-CoA [peroxisome]
   Genes: CPT1A and CPT2

473. Palmitoyl Coenzyme A:L-Carnitine O-Palmitoyltransferase (No1)
   L-carnitine [peroxisome] + linoleoyl-CoA [peroxisome] + 0.0057438 prot_P50416 [extracellular] + 0.0057438 prot_P23786 [extracellular] -> CoA [peroxisome] + linoleic-carnitine [peroxisome]
   Genes: CPT1A and CPT2

474. Palmitoyl Coenzyme A:L-Carnitine O-Palmitoyltransferase (No1)
   arachidonyl-CoA [peroxisome] + L-carnitine [peroxisome] + 0.0057438 prot_P50416 [extracellular] + 0.0057438 prot_P23786 [extracellular] -> CoA [peroxisome] + arachidonyl-carnitine [peroxisome]
   Genes: CPT1A and CPT2

475. Production of Adipoyl Carnitine (No1)
   L-carnitine [peroxisome] + Adipoyl Coenzyme A [peroxisome] + 0.00075689 prot_Q9UKG9 [extracellular] -> CoA [peroxisome] + Adipoyl Carnitine [peroxisome]
   Genes: CROT

476. Production of Adipoyl Carnitine (reversible) (No1)
   CoA [peroxisome] + Adipoyl Carnitine [peroxisome] + 0.00075689 prot_Q9UKG9 [extracellular] -> L-carnitine [peroxisome] + Adipoyl Coenzyme A [peroxisome]
   Genes: CROT

477. Thioesterification of Adipoyl Coenzyme A for Release into Cytosol (No1)
   H2O [peroxisome] + Adipoyl Coenzyme A [peroxisome] + 1.5964e-07 prot_O14734 [extracellular] -> CoA [peroxisome] + H+ [peroxisome] + Adipic Acid [peroxisome]
   Genes: ACOT8

478. Transport into Cytosol (Diffusion)
   Adipic Acid [peroxisome] -> Adipic Acid [cytosol]

479. Activation of Adipic Acid for Formation of Adipoyl Carnitine
   ATP + CoA + Adipic Acid -> AMP + PPi + Adipoyl Coenzyme A  (cytosol)

480. Transport into Cytosol (Diffusion) (reversible)
   Adipic Acid [cytosol] -> Adipic Acid [peroxisome]

481. Fatty Acid Beta Oxidation (C6Dc->C4Dc), Peroxisomal (No1)
   CoA [peroxisome] + H2O [peroxisome] + NAD+ [peroxisome] + O2 [peroxisome] + Adipoyl Coenzyme A [peroxisome] + 1.5288e-07 prot_Q08426 [extracellular] + 1.5288e-07 prot_Q15067 [extracellular] + 1.5288e-07 prot_P09110 [extracellular] + 1.5288e-07 prot_P51659 [extracellular] -> acetyl-CoA [peroxisome] + H+ [peroxisome] + H2O2 [peroxisome] + NADH [peroxisome] + succinyl-CoA [peroxisome]
   Genes: ACAA1 and EHHADH and HSD17B4 and ACOX1

482. Acetyl Coenzyme A C-Acyltransferase (reversible) (No1)
   acetyl-CoA [peroxisome] + (7Z,10Z,13Z,16Z)-docosatetraenoyl-CoA [peroxisome] + 0.00019841 prot_P09110 [extracellular] -> 3-oxo-all-cis-6,9,12,15,18-tetracosapentaenoyl-CoA [peroxisome] + CoA [peroxisome] + 2 H+ [peroxisome]
   Genes: ACAA1

483. Acetyl Coenzyme A C-Acyltransferase (No1)
   3-oxo-all-cis-6,9,12,15,18-tetracosapentaenoyl-CoA [peroxisome] + CoA [peroxisome] + 2 H+ [peroxisome] + 1.8769e-05 prot_P09110 [extracellular] -> acetyl-CoA [peroxisome] + (7Z,10Z,13Z,16Z)-docosatetraenoyl-CoA [peroxisome]
   Genes: ACAA1

484. Beta Oxidation of Long Chain Fatty Acid (arm)
   CoA + H2O + NAD+ + O2 + (7Z,10Z,13Z,16Z)-docosatetraenoyl-CoA -> pmet_FAOXC2242046x  (peroxisome)
   Genes: (ACAA1 and HSD17B4 and ACOX1) or (ACAA1 and EHHADH and ACOX1)

485. Beta Oxidation of Long Chain Fatty Acid (No1)
   1.4172e-06 prot_Q15067 [extracellular] + 1.4172e-06 prot_P09110 [extracellular] + 1.4172e-06 prot_P51659 [extracellular] + pmet_FAOXC2242046x [peroxisome] -> acetyl-CoA [peroxisome] + arachidonyl-CoA [peroxisome] + H+ [peroxisome] + H2O2 [peroxisome] + NADH [peroxisome]
   Genes: ACAA1 and HSD17B4 and ACOX1

486. Beta Oxidation of Long Chain Fatty Acid (No2)
   1.5288e-07 prot_Q08426 [extracellular] + 1.5288e-07 prot_Q15067 [extracellular] + 1.5288e-07 prot_P09110 [extracellular] + pmet_FAOXC2242046x [peroxisome] -> acetyl-CoA [peroxisome] + arachidonyl-CoA [peroxisome] + H+ [peroxisome] + H2O2 [peroxisome] + NADH [peroxisome]
   Genes: ACAA1 and EHHADH and ACOX1

487. Peroxisomal Acyl Coenzyme A Thioesterase (No1)
   H2O [peroxisome] + (7Z,10Z,13Z,16Z)-docosatetraenoyl-CoA [peroxisome] + 8.4175e-07 prot_P49753 [extracellular] -> CoA [peroxisome] + H+ [peroxisome] + adrenic acid [peroxisome]
   Genes: ACOT2

488. Production of Succinyl Carnitine (No1)
   L-carnitine [peroxisome] + succinyl-CoA [peroxisome] + 0.00075689 prot_Q9UKG9 [extracellular] -> CoA [peroxisome] + Succinyl Carnitine [peroxisome]
   Genes: CROT

489. Thioesterification of Succinyl Coenzyme A for Release into Cytosol (arm)
   H2O + succinyl-CoA -> pmet_SUCCOAPET  (peroxisome)
   Genes: ACOT8 or ACOT4

490. Thioesterification of Succinyl Coenzyme A for Release into Cytosol (No1)
   1.462e-06 prot_O14734 [extracellular] + pmet_SUCCOAPET [peroxisome] -> CoA [peroxisome] + H+ [peroxisome] + succinate [peroxisome]
   Genes: ACOT8

491. Thioesterification of Succinyl Coenzyme A for Release into Cytosol (No2)
   8.4175e-07 prot_Q8N9L9 [extracellular] + pmet_SUCCOAPET [peroxisome] -> CoA [peroxisome] + H+ [peroxisome] + succinate [peroxisome]
   Genes: ACOT4

492. Formation of 3-Hydroxy-Adipoyl Coa (arm)
   H2O + O2 + Adipoyl Coenzyme A -> pmet_3HADICOAx  (peroxisome)
   Genes: (EHHADH and ACOX1) or (ECH1 and ACOX1)

493. Formation of 3-Hydroxy-Adipoyl Coa (No1)
   1.5288e-07 prot_Q08426 [extracellular] + 1.5288e-07 prot_Q15067 [extracellular] + pmet_3HADICOAx [peroxisome] -> H2O2 [peroxisome] + 3-Hydroxy-Adipoyl Coenzyme A [peroxisome]
   Genes: EHHADH and ACOX1

494. Formation of 3-Hydroxy-Adipate
   H2O + 3-Hydroxy-Adipoyl Coenzyme A -> CoA + H+ + 3-Hydroxy-Adipate  (peroxisome)

495. Formation of 3-Hydroxy-Adipoyl Coa (No2)
   12.8601 prot_Q15067 [extracellular] + 12.8601 prot_Q13011 [extracellular] + pmet_3HADICOAx [peroxisome] -> H2O2 [peroxisome] + 3-Hydroxy-Adipoyl Coenzyme A [peroxisome]
   Genes: ECH1 and ACOX1

496. Production of Dodecanedioyl Carnitine (No1)
   L-carnitine [peroxisome] + Dodecanedioyl Coenzyme A [peroxisome] + 0.00075689 prot_Q9UKG9 [extracellular] -> CoA [peroxisome] + Dodecanedioyl Carnitine [peroxisome]
   Genes: CROT

497. Production of Dodecanedioyl Carnitine (reversible) (No1)
   CoA [peroxisome] + Dodecanedioyl Carnitine [peroxisome] + 0.00075689 prot_Q9UKG9 [extracellular] -> L-carnitine [peroxisome] + Dodecanedioyl Coenzyme A [peroxisome]
   Genes: CROT

498. Fatty Acid Beta Oxidation (C12Dc->C10Dc), Peroxisomal (No1)
   CoA [peroxisome] + H2O [peroxisome] + NAD+ [peroxisome] + O2 [peroxisome] + Dodecanedioyl Coenzyme A [peroxisome] + 1.5288e-07 prot_Q08426 [extracellular] + 1.5288e-07 prot_Q15067 [extracellular] + 1.5288e-07 prot_P09110 [extracellular] + 1.5288e-07 prot_P51659 [extracellular] -> acetyl-CoA [peroxisome] + H+ [peroxisome] + H2O2 [peroxisome] + NADH [peroxisome] + Sebacoyl Coenzyme A [peroxisome]
   Genes: ACAA1 and EHHADH and HSD17B4 and ACOX1

499. Fatty Acid Beta Oxidation (C10Dc->C8Dc) (No1)
   CoA [peroxisome] + H2O [peroxisome] + NAD+ [peroxisome] + O2 [peroxisome] + Sebacoyl Coenzyme A [peroxisome] + 1.5288e-07 prot_Q08426 [extracellular] + 1.5288e-07 prot_Q15067 [extracellular] + 1.5288e-07 prot_P09110 [extracellular] + 1.5288e-07 prot_P51659 [extracellular] -> acetyl-CoA [peroxisome] + H+ [peroxisome] + H2O2 [peroxisome] + NADH [peroxisome] + Suberyl Coenzyme A [peroxisome]
   Genes: ACAA1 and EHHADH and HSD17B4 and ACOX1

500. Fatty Acid Beta Oxidation (C8Dc->C6Dc), Peroxisomal (No1)
   CoA [peroxisome] + H2O [peroxisome] + NAD+ [peroxisome] + O2 [peroxisome] + Suberyl Coenzyme A [peroxisome] + 1.5288e-07 prot_Q08426 [extracellular] + 1.5288e-07 prot_Q15067 [extracellular] + 1.5288e-07 prot_P09110 [extracellular] + 1.5288e-07 prot_P51659 [extracellular] -> acetyl-CoA [peroxisome] + H+ [peroxisome] + H2O2 [peroxisome] + NADH [peroxisome] + Adipoyl Coenzyme A [peroxisome]
   Genes: ACAA1 and EHHADH and HSD17B4 and ACOX1

501. Thioesterification of Suberyl Coenzyme A for Release into Cytosol (No1)
   H2O [peroxisome] + Suberyl Coenzyme A [peroxisome] + 1.5964e-07 prot_O14734 [extracellular] -> CoA [peroxisome] + H+ [peroxisome] + Suberic Acid [peroxisome]
   Genes: ACOT8

502. Transport of Suberic Acid into Cytosol (Diffusion)
   Suberic Acid [peroxisome] -> Suberic Acid [cytosol]

503. Activation of Suberic Acid for Formation of Suberyl Carnitine
   ATP + CoA + Suberic Acid -> AMP + PPi + Suberyl Coenzyme A  (cytosol)

504. Transport of Suberic Acid into Cytosol (Diffusion) (reversible)
   Suberic Acid [cytosol] -> Suberic Acid [peroxisome]

505. Production of Suberyl Carnitine (No1)
   L-carnitine [peroxisome] + Suberyl Coenzyme A [peroxisome] + 0.00075689 prot_Q9UKG9 [extracellular] -> CoA [peroxisome] + Suberyl Carnitine [peroxisome]
   Genes: CROT

506. Production of Suberyl Carnitine (reversible) (No1)
   CoA [peroxisome] + Suberyl Carnitine [peroxisome] + 0.00075689 prot_Q9UKG9 [extracellular] -> L-carnitine [peroxisome] + Suberyl Coenzyme A [peroxisome]
   Genes: CROT

507. Production of Sebacoyl Carnitine (No1)
   L-carnitine [peroxisome] + Sebacoyl Coenzyme A [peroxisome] + 0.00075689 prot_Q9UKG9 [extracellular] -> CoA [peroxisome] + Sebacoyl Carnitine [peroxisome]
   Genes: CROT

508. Production of Sebacoyl Carnitine (reversible) (No1)
   CoA [peroxisome] + Sebacoyl Carnitine [peroxisome] + 0.00075689 prot_Q9UKG9 [extracellular] -> L-carnitine [peroxisome] + Sebacoyl Coenzyme A [peroxisome]
   Genes: CROT

509. Thioesterification of Sebacoylcoa for Release into Cytosol (No1)
   H2O [peroxisome] + Sebacoyl Coenzyme A [peroxisome] + 1.5964e-07 prot_O14734 [extracellular] -> CoA [peroxisome] + H+ [peroxisome] + Sebacicacid [peroxisome]
   Genes: ACOT8

510. Transport of Sebacic Acid into Cytosol (Diffusion)
   Sebacicacid [peroxisome] -> Sebacicacid [cytosol]

511. Activation of Sebacic Acidd
   ATP + CoA + Sebacicacid -> AMP + PPi + Sebacoyl Coenzyme A  (cytosol)

512. Transport of Sebacic Acid into Cytosol (Diffusion) (reversible)
   Sebacicacid [cytosol] -> Sebacicacid [peroxisome]

513. Formation of 3-Hydroxy-Sebacoyl Coa (arm)
   H2O + O2 + Sebacoyl Coenzyme A -> pmet_3OHSEBCOAx  (peroxisome)
   Genes: (EHHADH and ACOX1) or (ECH1 and ACOX1)

514. Formation of 3-Hydroxy-Sebacoyl Coa (No1)
   1.5288e-07 prot_Q08426 [extracellular] + 1.5288e-07 prot_Q15067 [extracellular] + pmet_3OHSEBCOAx [peroxisome] -> H2O2 [peroxisome] + 3-Hydroxy-Sebacoyl Coenzyme A [peroxisome]
   Genes: EHHADH and ACOX1

515. Formation of 3-Hydroxy-Sebacic Acid
   H2O + 3-Hydroxy-Sebacoyl Coenzyme A -> CoA + H+ + 3-Hydroxy-Sebacic Acid  (peroxisome)

516. Formation of 3-Hydroxy-Sebacoyl Coa (No2)
   12.8601 prot_Q15067 [extracellular] + 12.8601 prot_Q13011 [extracellular] + pmet_3OHSEBCOAx [peroxisome] -> H2O2 [peroxisome] + 3-Hydroxy-Sebacoyl Coenzyme A [peroxisome]
   Genes: ECH1 and ACOX1

517. Formation of 3-Hydoxy-Suberyl Coa (arm)
   H2O + O2 + Suberyl Coenzyme A -> pmet_3OHSUBCOAx  (peroxisome)
   Genes: (EHHADH and ACOX1) or (ECH1 and ACOX1)

518. Formation of 3-Hydoxy-Suberyl Coa (No1)
   1.5288e-07 prot_Q08426 [extracellular] + 1.5288e-07 prot_Q15067 [extracellular] + pmet_3OHSUBCOAx [peroxisome] -> H2O2 [peroxisome] + 3-Hydoxy-Suberyl Coenzyme A [peroxisome]
   Genes: EHHADH and ACOX1

519. Formation of 3-Hydoxy-Suberic Acid
   H2O + 3-Hydoxy-Suberyl Coenzyme A -> CoA + H+ + 3-Hydoxy-Suberic Acid  (peroxisome)

520. Formation of 3-Hydoxy-Suberyl Coa (No2)
   12.8601 prot_Q15067 [extracellular] + 12.8601 prot_Q13011 [extracellular] + pmet_3OHSUBCOAx [peroxisome] -> H2O2 [peroxisome] + 3-Hydoxy-Suberyl Coenzyme A [peroxisome]
   Genes: ECH1 and ACOX1

521. Beta Oxidation of Long Chain Fatty Acid (arm)
   4 CoA + 4 H2O + 4 NAD+ + 4 O2 + palmitoyl-CoA -> pmet_FAOXC16080x  (peroxisome)
   Genes: (ACAA1 and HSD17B4 and ACOX1) or (ACAA1 and EHHADH and ACOX1)

522. Beta Oxidation of Long Chain Fatty Acid (No1)
   3.5613e-06 prot_Q15067 [extracellular] + 3.5613e-06 prot_P09110 [extracellular] + 3.5613e-06 prot_P51659 [extracellular] + pmet_FAOXC16080x [peroxisome] -> 4 acetyl-CoA [peroxisome] + 4 H+ [peroxisome] + 4 H2O2 [peroxisome] + 4 NADH [peroxisome] + octanoyl-CoA [peroxisome]
   Genes: ACAA1 and HSD17B4 and ACOX1

523. Fatty Acid Beta Oxidation (C8->C6), Peroxisomal (No1)
   CoA [peroxisome] + H2O [peroxisome] + NAD+ [peroxisome] + O2 [peroxisome] + octanoyl-CoA [peroxisome] + 1.5288e-07 prot_Q08426 [extracellular] + 1.5288e-07 prot_Q15067 [extracellular] + 1.5288e-07 prot_P09110 [extracellular] + 1.5288e-07 prot_P51659 [extracellular] -> acetyl-CoA [peroxisome] + H+ [peroxisome] + H2O2 [peroxisome] + hexanoyl-CoA [peroxisome] + NADH [peroxisome]
   Genes: ACAA1 and EHHADH and HSD17B4 and ACOX1

524. Acylcoa Hydrolase, Peroxisome
   H2O + hexanoyl-CoA -> CoA + H+ + Hexanoate (N-C6:0)  (peroxisome)

525. Acylcoa Hydrolase, Peroxisome (reversible)
   CoA + H+ + Hexanoate (N-C6:0) -> H2O + hexanoyl-CoA  (peroxisome)

526. Fatty Acid Beta Oxidation (C6->C4), Peroxisomal (No1)
   CoA [peroxisome] + H2O [peroxisome] + hexanoyl-CoA [peroxisome] + NAD+ [peroxisome] + O2 [peroxisome] + 1.5288e-07 prot_Q08426 [extracellular] + 1.5288e-07 prot_Q15067 [extracellular] + 1.5288e-07 prot_P09110 [extracellular] + 1.5288e-07 prot_P51659 [extracellular] -> acetyl-CoA [peroxisome] + butyryl-CoA [peroxisome] + H+ [peroxisome] + H2O2 [peroxisome] + NADH [peroxisome]
   Genes: ACAA1 and EHHADH and HSD17B4 and ACOX1

Subsystem: Fatty acid oxidation